Heme synthesis in Bacillus cereus BAG1X2 2
Subsystem of AGORA2 Bacillus cereus BAG1X2 2, a genome-scale metabolic model of Bacillus cereus BAG1X2 2, version 2.01. It holds 10 reactions and 16 genes.

reaction | equation | compartment | EC | gene rule | PMID
G1SAT: glutamate-1-semialdehyde aminotransferase | L-Glutamate 1-semialdehyde <=> 5-Amino-4-oxopentanoate | cytosol | 5.4.3.8 | ICK_RS24775 or ICK_RS05135 | -
PPBNGS: Porphobilinogen Synthase | 2 5-Amino-4-oxopentanoate => 2 Water + proton + Porphobilinogen | cytosol | 4.2.1.24 | ICK_RS05130 | -
HMBS: Hydroxymethylbilane Synthase | Water + 4 Porphobilinogen => Hydroxymethylbilane + 4 Ammonium | cytosol | 2.5.1.61, 4.3.1.8 | ICK_RS05120 | -
UPP3S: Uroporphyrinogen-Iii Synthase | Hydroxymethylbilane => Water + Uroporphyrinogen III | cytosol | 4.2.1.75 | (ICK_RS17050 or ICK_RS05125 or WP_016080169.1) or (ICK_RS16015 or WP_000598139.1) | -
UPPDC1: Uroporphyrinogen Decarboxylase (Uroporphyrinogen Iii) | 4 proton + Uroporphyrinogen III => 4 Carbon dioxide + Coproporphyrinogen III | cytosol | 4.1.1.37 | ICK_RS22120 | -
CPPPGO: Coproporphyrinogen Oxidase (O2 Required) | Coproporphyrinogen III + 2 proton + O2 => 2 Carbon dioxide + 2 Water + Protoporphyrinogen IX | cytosol | 1.3.3.3 | ICK_RS06060 | -
PPPH: protoporphyrin hydrolase | 3 O2 + 2 Protoporphyrinogen IX => 6 Water + 2 Protoporphyrin | cytosol | 1.3.3.4 | ICK_RS22110 or ICK_RS15700 | -
FCLTc: Ferrochelatase, Cytosol | Fe2+ + Protoporphyrin => 2 proton + Protoheme | cytosol | - | ICK_RS22115 or ICK_RS21645 | -
HEMEOS: Heme O synthase | Farnesyl diphosphate + Water + Protoheme => Heme O + Diphosphate | cytosol | 2.5.1.- | ICK_RS07965 | -
UPPDC2b: uroporphyrinogen decarboxylase (uroporphyrinogen I) | UroporphyrinogenI + 4 proton => 4 Carbon dioxide + Coproporphyrinogen I | cytosol | 4.1.1.37 | ICK_RS22120 | -